. (ModelSEED/MicrobiomeNotebooks): Biotin metabolism
Organism: Parabacteroides sp. D13
6 reactions and 6 genes.
The model file names no subsystems; reactions are grouped by the subsystem or pathway that their identifiers have in BiGG, VMH, KEGG or MetaCyc, so a group may be only a fragment of its pathway.

1. Biotin:CoA ligase (AMP-forming) (rxn00792_c0), EC 6.2.1.11, 6.3.4.10, 6.3.4.11
   ATP + BIOT => PPi + Biotinyl-5-AMP  (cytosol)
   Genes: LOJHAC_15755

2. Biotinyl-5'-AMP:apo-[carboxylase] ligase (AMP-forming) (rxn06864_c0), EC 6.3.4.10, 6.3.4.11, 6.3.4.15
   Biotinyl-5-AMP + Apo-[carboxylase] <=> AMP + H+ + Holo-[carboxylase]  (cytosol)
   Genes: LOJHAC_15755

3. 6-Carboxyhexanoyl-CoA:L-alanine C-carboxyhexanoyltransferase (decarboxylating) (rxn02297_c0), EC 2.3.1.47
   L-Alanine + H+ + Pimeloyl-CoA => CoA + CO2 + 8-Amino-7-oxononanoate  (cytosol)
   Genes: LOJHAC_12350 or LOJHAC_12545 or LOJHAC_17795

4. S-Adenosyl-L-methionine:8-amino-7-oxononanoate aminotransferase (rxn02312_c0), EC 2.6.1.62
   S-Adenosyl-L-methionine + 8-Amino-7-oxononanoate <=> 7-8-Diaminononanoate + S-Adenosyl-4-methylthio-2-oxobutanoate  (cytosol)
   Genes: LOJHAC_12540

5. 7,8-Diaminononanoate:carbon-dioxide cyclo-ligase (rxn02277_c0), EC 6.3.3.3
   ATP + CO2 + 7-8-Diaminononanoate => ADP + Phosphate + 3 H+ + Dethiobiotin  (cytosol)
   Genes: LOJHAC_12560

6. RXN-11484 (rxn21864_c0), EC 2.3.1.47
   L-Alanine + H+ + 7-Hydroxy-7-oxoheptanoyl-[acyl-carrier protein] => CO2 + 8-Amino-7-oxononanoate + ACP  (cytosol)
   Genes: LOJHAC_12350 or LOJHAC_12545 or LOJHAC_17795

Genes: LOJHAC_15755, LOJHAC_12540, LOJHAC_12560, LOJHAC_12350, LOJHAC_12545, LOJHAC_17795